Cardiolipin Biosynthesis CL(12:0/a-13:0/i-13:0/i-22:0) (SMP0266330)

Organism: Mus musculus
Category: Metabolite Pathway / Metabolic

Summary:
Cardiolipin (CL) is an important component of the inner mitochondrial membrane where it constitutes about 20% of the total lipid composition. It is essential for the optimal function of numerous enzymes that are involved in mitochondrial energy metabolism (Wikipedia). Cardiolipin biosynthesis occurs mainly in the mitochondria, but there also exists an alternative synthesis route for CDP-diacylglycerol that takes place in the endoplasmic reticulum. This second route may supplement this pathway. All membrane-localized enzymes are coloured dark green in the image. First, dihydroxyacetone phosphate (or glycerone phosphate) from glycolysis is used by the cytosolic enzyme glycerol-3-phosphate dehydrogenase [NAD(+)] to synthesize sn-glycerol 3-phosphate. Second, the mitochondrial outer membrane enzyme glycerol-3-phosphate acyltransferase esterifies an acyl-group to the sn-1 position of sn-glycerol 3-phosphate to form 1-acyl-sn-glycerol 3-phosphate (lysophosphatidic acid or LPA). Third, the enzyme 1-acyl-sn-glycerol-3-phosphate acyltransferase converts LPA into phosphatidic acid (PA or 1,2-diacyl-sn-glycerol 3-phosphate) by esterifying an acyl-group to the sn-2 position of the glycerol backbone. PA is then transferred to the inner mitochondrial membrane to continue cardiolipin synthesis. Fourth, magnesium-dependent phosphatidate cytidylyltransferase catalyzes the conversion of PA into CDP-diacylglycerol. Fifth, CDP-diacylglycerol--glycerol-3-phosphate 3-phosphatidyltransferase synthesizes phosphatidylglycerophosphate (PGP). Sixth, phosphatidylglycerophosphatase and protein-tyrosine phosphatase dephosphorylates PGP to form phosphatidylglycerol (PG). Last, cardiolipin synthase catalyzes the synthesis of cardiolipin by transferring a phosphatidyl group from a second CDP-diacylglycerol to PG. It requires a divalent metal cation cofactor.

References:
PMID 3027100, PMID 3755721, PMID 3015943, PMID 1721057, PMID 16682971, PMID 16141072